Path2Models BMID000000140935: genome-scale metabolic model of Oceanobacillus iheyensis (strain DSM 14371 / JCM 11309 / KCTC 3954 / HTE831)
Generated automatically from KEGG and MetaCyc with the SuBliMinaL Toolbox for the Path2Models project (PMID 24180668). The file also holds 1889 placeholder transport steps without genes, one for each metabolite, which are not listed.

The model has 1950 reactions, 3711 metabolites and 1455 genes. Metabolites by compartment: intracellular 1839, extracellular 1839, biomass 33.
The model assigns no subsystems; reactions are grouped by the KEGG pathway of their KEGG reaction, so a group may be only a fragment of its pathway. Arrows are two-way because the pipeline did not curate directions.

Subsystems (reactions, genes):
- Reactions with no subsystem: 753, 487
- Purine metabolism: 90, 103
- Pyrimidine metabolism: 68, 77
- Arginine and proline metabolism: 51, 79
- Pyruvate metabolism: 47, 82
- Glycolysis / Gluconeogenesis: 45, 87
- Fatty acid biosynthesis: 44, 22
- Cysteine and methionine metabolism: 40, 52
- Amino sugar and nucleotide sugar metabolism: 38, 58
- Pentose phosphate pathway: 34, 64
- Glyoxylate and dicarboxylate metabolism: 34, 68
- Butanoate metabolism: 32, 60
- Glycine, serine and threonine metabolism: 31, 54
- Fatty acid degradation: 31, 46
- Methane metabolism: 30, 64
- Carbon fixation pathways in prokaryotes: 30, 61
- Phenylalanine, tyrosine and tryptophan biosynthesis: 30, 43
- Valine, leucine and isoleucine degradation: 29, 49
- Alanine, aspartate and glutamate metabolism: 28, 57
- One carbon pool by folate: 27, 18
- Citrate cycle (TCA cycle): 26, 41
- Aminoacyl-tRNA biosynthesis: 26, 55
- Fructose and mannose metabolism: 25, 39
- Fatty acid elongation: 25, 23
- Propanoate metabolism: 24, 38
- Valine, leucine and isoleucine biosynthesis: 24, 25
- Starch and sucrose metabolism: 23, 31
- Folate biosynthesis: 23, 22
- Carbon fixation in photosynthetic organisms: 20, 39
- Tryptophan metabolism: 20, 32
- Tyrosine metabolism: 20, 26
- Lysine biosynthesis: 20, 32
- Pantothenate and CoA biosynthesis: 20, 35
- Phenylalanine metabolism: 19, 31
- Ubiquinone and other terpenoid-quinone biosynthesis: 18, 20
- Porphyrin and chlorophyll metabolism: 18, 27
- Nicotinate and nicotinamide metabolism: 17, 15
- Galactose metabolism: 16, 19
- Pentose and glucuronate interconversions: 16, 31
- Terpenoid backbone biosynthesis: 16, 25
- Glycerophospholipid metabolism: 16, 22
- Glutathione metabolism: 15, 19
- Peptidoglycan biosynthesis: 15, 24
- Vitamin B6 metabolism: 15, 8
- Sulfur metabolism: 14, 22
- Selenocompound metabolism: 13, 16
- Thiamine metabolism: 13, 18
- Riboflavin metabolism: 13, 22
- Ascorbate and aldarate metabolism: 12, 23
- Histidine metabolism: 12, 31
- Biotin metabolism: 12, 10
- Lysine degradation: 11, 29
- Aminobenzoate degradation: 11, 8
- Glycerolipid metabolism: 11, 30
- Benzoate degradation: 10, 20
- Cyanoamino acid metabolism: 10, 13
- Nitrogen metabolism: 10, 21
- beta-Alanine metabolism: 10, 21
- alpha-Linolenic acid metabolism: 9, 11
- Biosynthesis of unsaturated fatty acids: 8, 13
- Streptomycin biosynthesis: 8, 11
- Carotenoid biosynthesis: 8, 6
- Inositol phosphate metabolism: 7, 6
- D-Glutamine and D-glutamate metabolism: 7, 24
- Steroid degradation: 7, 2
- Geraniol degradation: 6, 5
- Phosphonate and phosphinate metabolism: 6, 8
- D-Arginine and D-ornithine metabolism: 6, 1
- Chloroalkane and chloroalkene degradation: 6, 10
- Naphthalene degradation: 6, 3
- Xylene degradation: 6, 7
- Taurine and hypotaurine metabolism: 5, 16
- C5-Branched dibasic acid metabolism: 5, 13
- Tropane, piperidine and pyridine alkaloid biosynthesis: 5, 9
- Chlorocyclohexane and chlorobenzene degradation: 5, 2
- Synthesis and degradation of ketone bodies: 4, 11
- Polyketide sugar unit biosynthesis: 4, 7
- Arachidonic acid metabolism: 4, 8
- Lipoic acid metabolism: 4, 5
- Steroid hormone biosynthesis: 4, 2
- Toluene degradation: 4, 3
- Biosynthesis of siderophore group nonribosomal peptides: 3, 9
- Glucosinolate biosynthesis: 3, 3
- Caprolactam degradation: 3, 7
- D-Alanine metabolism: 3, 8
- Butirosin and neomycin biosynthesis: 3, 8
- Polycyclic aromatic hydrocarbon degradation: 3, 1
- Sesquiterpenoid and triterpenoid biosynthesis: 3, 1
- Retinol metabolism: 3, 3
- Phenylpropanoid biosynthesis: 3, 2
- Dioxin degradation: 3, 6
- Penicillin and cephalosporin biosynthesis: 2, 7
- Novobiocin biosynthesis: 2, 5
- Isoquinoline alkaloid biosynthesis: 2, 3
- Styrene degradation: 2, 2
- Limonene and pinene degradation: 2, 8
- Steroid biosynthesis: 2, 1
- Benzoxazinoid biosynthesis: 1, 3
- Biosynthesis of vancomycin group antibiotics: 1, 2
- Tetracycline biosynthesis: 1, 6
- Aflatoxin biosynthesis: 1, 6
- Biosynthesis of type II polyketide products: 1, 3
- Zeatin biosynthesis: 1, 1
- Biosynthesis of ansamycins: 1, 1
- Ethylbenzene degradation: 1, 2
- Bisphenol degradation: 1, 2
- Insect hormone biosynthesis: 1, 0
- Linoleic acid metabolism: 1, 1
- Flavonoid biosynthesis: 1, 1
- Stilbenoid, diarylheptanoid and gingerol biosynthesis: 1, 1
- Brassinosteroid biosynthesis: 1, 1

Biomass reaction BIOMASS_REACTION: glycine + L-tyrosine zwitterion + L-aspartate(1-) + L-lysinium(1+) + L-threonine zwitterion + L-isoleucine zwitterion + L-leucine zwitterion + L-valine zwitterion + L-argininium(1+) + L-asparagine zwitterion + glutamate(1-) + L-glutamine zwitterion + L-proline + L-histidine zwitterion + L-alanine zwitterion + L-serine + L-cysteine zwitterion + L-methionine zwitterion + L-phenylalanine + L-tryptophan zwitterion + AMP + GMP(3-) + CMP + UMP(2-) + dAMP + dGMP(2-) + dCMP(2-) + dTMP + glycogen + ATP => ADP + phosphate + biomass